Cofactor and Prosthetic Group Biosynthesis in an organism or community that the file does not name
Subsystem of SRR9274702.asm1 (Gibbons-Lab/2021_microbiome_course_data), a genome-scale metabolic model of an organism or community that the file does not name. It holds 105 reactions and 71 genes.
The model file names no subsystems; reactions are grouped by the subsystem or pathway that their identifiers have in BiGG, VMH, KEGG or MetaCyc, so a group may be only a fragment of its pathway.

- Chorismate + L-Glutamine → 4-amino-4-deoxychorismate + L-Glutamate in the cytosol. 4-amino-4-deoxychorismate synthase (EC 2.6.1.85), encoded by k141_22_8 or k141_8_20 or (k141_22_8 and k141_8_20).
- 4-amino-4-deoxychorismate → 4-Aminobenzoate + H+ + Pyruvate in the cytosol. 4-aminobenzoate synthase (EC 4.1.3.38), encoded by k141_8_20.
- 4-Aminobenzoate + 6-hydroxymethyl-dihydropterin pyrophosphate → Dihydropteroate + Diphosphate in the cytosol. Dihydropteroate synthase (EC 2.5.1.15), encoded by k141_47_51.
- ATP + Dihydropteroate + L-Glutamate → ADP + 7,8-Dihydrofolate + H+ + Phosphate in the cytosol. Dihydrofolate synthase (EC 6.3.2.12, 6.3.2.17), encoded by k141_65_149.
- 7,8-Dihydrofolate + H+ + NADPH ⇌ NADP+ + 5,6,7,8-Tetrahydrofolate in the cytosol. Dihydrofolate reductase (EC 1.5.1.3), encoded by k141_47_51 or k141_47_70 or k141_47_71.
- Glyceraldehyde 3-phosphate + H+ + Pyruvate → CO2 + 1-deoxy-D-xylulose 5-phosphate in the cytosol. 1-deoxy-D-xylulose 5-phosphate synthase (EC 2.2.1.7), encoded by k141_53_23.
- 1-deoxy-D-xylulose 5-phosphate + H+ + NADPH → 2-C-methyl-D-erythritol 4-phosphate + NADP+ in the cytosol. 1-deoxy-D-xylulose reductoisomerase (EC 1.1.1.267), encoded by k141_26_127.
- 2-C-methyl-D-erythritol 4-phosphate + CTP + H+ → 4-(cytidine 5'-diphospho)-2-C-methyl-D-erythritol + Diphosphate in the cytosol. 2-C-methyl-D-erythritol 4-phosphate cytidylyltransferase (EC 2.7.7.60), encoded by k141_70_40.
- 4-(cytidine 5'-diphospho)-2-C-methyl-D-erythritol + ATP → 2-phospho-4-(cytidine 5'-diphospho)-2-C-methyl-D-erythritol + ADP + H+ in the cytosol. 4-(cytidine 5'-diphospho)-2-C-methyl-D-erythritol kinase (EC 2.7.1.148), encoded by k141_19_46.
- 2-phospho-4-(cytidine 5'-diphospho)-2-C-methyl-D-erythritol → 2-C-methyl-D-erythritol 2,4-cyclodiphosphate + CMP in the cytosol. 2-C-methyl-D-erythritol 2,4-cyclodiphosphate synthase (EC 4.6.1.12), encoded by k141_53_158.
- 2-C-methyl-D-erythritol 2,4-cyclodiphosphate + NADH → 1-hydroxy-2-methyl-2-(E)-butenyl 4-diphosphate + H2O + NAD+ in the cytosol. 2C-methyl-D-erythritol 2,4 cyclodiphosphate dehydratase, encoded by k141_26_128.
- 1-hydroxy-2-methyl-2-(E)-butenyl 4-diphosphate + H+ + NADH → Dimethylallyl diphosphate + H2O + NAD+ in the cytosol. 1-hydroxy-2-methyl-2-(E)-butenyl 4-diphosphate reductase (dmpp) (EC 1.17.1.2), encoded by k141_53_163 or k141_65_141.
- Dimethylallyl diphosphate + Isopentenyl diphosphate → Geranyl diphosphate + Diphosphate in the cytosol. Dimethylallyltranstransferase (EC 2.5.1.1), encoded by k141_65_75.
- Geranyl diphosphate + Isopentenyl diphosphate → Farnesyl diphosphate + Diphosphate in the cytosol. Geranyltranstransferase (EC 2.5.1.10), encoded by k141_26_131 or k141_65_75.
- Farnesyl diphosphate + 5 Isopentenyl diphosphate → All-trans-Octaprenyl diphosphate + 5 Diphosphate in the cytosol. Octaprenyl pyrophosphate synthase (EC 2.5.1.90), encoded by k141_65_75.
- 1,4-Dihydroxy-2-naphthoate + All-trans-Octaprenyl diphosphate → 2-Demethylmenaquinone 8 + CO2 + H+ + Diphosphate in the cytosol. 1,4-dihydroxy-2-naphthoate octaprenyltransferase, encoded by k141_47_82.
- 2-Demethylmenaquinone 8 + S-Adenosyl-L-methionine → S-Adenosyl-L-homocysteine + H+ + Menaquinone 8 in the cytosol. S-adenosylmethione:2-demethylmenaquinone methyltransferase, no gene assigned.
- L-Aspartate + Menaquinone 8 → H+ + Iminoaspartate + Menaquinol 8 in the cytosol. L-aspartate oxidase, encoded by k141_65_126.
- Dihydroxyacetone phosphate + Iminoaspartate → 2 H2O + Phosphate + Quinolinate in the cytosol. Quinolinate synthase (EC 2.5.1.72), encoded by k141_65_127.
- 2 H+ + 5-Phospho-alpha-D-ribose 1-diphosphate + Quinolinate → CO2 + Nicotinate D-ribonucleotide + Diphosphate in the cytosol. Nicotinate-nucleotide diphosphorylase (carboxylating) (EC 2.4.2.19), encoded by k141_65_125.
- 1,4-Dihydroxy-2-naphthoate + H+ + All-trans-Octaprenyl diphosphate → 2-Demethylmenaquinol 8 + CO2 + Diphosphate in the cytosol. 1,4-dihydroxy-2-naphthoate octaprenyltransferase (EC 2.5.1.74), encoded by k141_47_82.
- 4-Hydroxybenzoate + All-trans-Octaprenyl diphosphate → 3-Octaprenyl-4-hydroxybenzoate + Diphosphate in the cytosol. Hydroxybenzoate octaprenyltransferase (EC 2.5.1.39), no gene assigned.
- 3-Octaprenyl-4-hydroxybenzoate + H+ → 2-Octaprenylphenol + CO2 in the cytosol. Octaprenyl-hydroxybenzoate decarboxylase (EC 4.1.1.98), no gene assigned.
- 2-Octaprenylphenol + 0.5 O2 → 2-Octaprenyl-6-hydroxyphenol in the cytosol. 2-Octaprenylphenol hydroxylase, encoded by k141_28_86.
- Farnesyl diphosphate + 8 Isopentenyl diphosphate + H+ → 8 Diphosphate + Undecaprenyl diphosphate in the cytosol. Undecaprenyl diphosphate synthase (EC 2.5.1.31), encoded by k141_26_131.
- 1-hydroxy-2-methyl-2-(E)-butenyl 4-diphosphate + H+ + NADH → H2O + Isopentenyl diphosphate + NAD+ in the cytosol. 1-hydroxy-2-methyl-2-(E)-butenyl 4-diphosphate reductase (ipdp) (EC 1.17.1.2), encoded by k141_53_163 or k141_65_141.
- ATP + L-Cysteine + 1-deoxy-D-xylulose 5-phosphate + L-Tyrosine → 4-Hydroxy-benzyl alcohol + 4-Methyl-5-(2-phosphoethyl)-thiazole + L-Alanine + AMP + CO2 + H2O + H+ + Diphosphate in the cytosol. Thiazole phosphate synthesis, encoded by k141_53_102 or k141_53_103 or k141_65_124 or (k141_53_102 and k141_53_103) or (k141_53_102 and k141_65_124) or (k141_53_103 and k141_65_124) or (k141_53_102 and k141_53_103 and k141_65_124).
- 2-Methyl-4-amino-5-hydroxymethylpyrimidine diphosphate + 4-Methyl-5-(2-phosphoethyl)-thiazole + H+ → Diphosphate + Thiamin monophosphate in the cytosol. Thiamine-phosphate diphosphorylase (EC 2.5.1.3), encoded by k141_26_143 or k141_26_145.
- ATP + Thiamin monophosphate → ADP + Thiamine diphosphate in the cytosol. Thiamine-phosphate kinase (EC 2.7.4.16), no gene assigned.
- H2O + Thiamine diphosphate → H+ + Phosphate + Thiamin monophosphate in the cytosol. Thiamin pyrophosphatase (EC 3.6.1.-, 3.6.1.15), encoded by k141_63_33.
- L-Alanine + Pyridoxal 5'-phosphate → Pyridoxamine 5'-phosphate + Pyruvate in the cytosol. Alanine transaminase, encoded by k141_53_124.
- H2O + Pyridoxamine 5'-phosphate → Phosphate + Pyridoxamine in the cytosol. Hypothetical enyme (EC 3.1.3.74), no gene assigned.
- ATP + Pyridoxamine → ADP + H+ + Pyridoxamine 5'-phosphate in the cytosol. Pyridoxamine kinase (EC 2.7.1.35), encoded by k141_32_11.
- ATP + L-Glutamate + TRNA (Glu) → AMP + L-Glutamyl-tRNA(Glu) + Diphosphate in the cytosol. Glutamyl-tRNA synthetase (EC 6.1.1.17, 6.1.1.24), encoded by k141_55_2.
- L-Glutamyl-tRNA(Glu) + H+ + NADPH → L-Glutamate 1-semialdehyde + NADP+ + TRNA (Glu) in the cytosol. Glutamyl-tRNA reductase (EC 1.2.1.70), no gene assigned.
- L-Glutamate 1-semialdehyde ⇌ 5-Amino-4-oxopentanoate in the cytosol. Glutamate-1-semialdehyde aminotransferase (EC 5.4.3.8), encoded by k141_19_14.
- 2 5-Amino-4-oxopentanoate → 2 H2O + H+ + Porphobilinogen in the cytosol. Porphobilinogen synthase (EC 4.2.1.24), no gene assigned.
- Glyceraldehyde 3-phosphate + L-Glutamine + D-Ribulose 5-phosphate ⇌ L-Glutamate + 3 H2O + H+ + Phosphate + Pyridoxal 5'-phosphate in the cytosol. Pyridoxal 5-phosphate synthase (EC 4.3.3.6), encoded by k141_53_10 or (k141_53_10 and k141_53_11).
- D-Alanine + Pyridoxal 5'-phosphate → Pyridoxamine 5'-phosphate + Pyruvate in the cytosol. D-alanine transaminase, encoded by k141_53_124.
- H2O + Pyridoxal 5'-phosphate → Phosphate + Pyridoxal in the cytosol. Pyridoxal 5-phosphate phosphatase (EC 3.1.3.74), encoded by k141_69_62.
- 5-amino-1-(5-phospho-D-ribosyl)imidazole + H2O + NAD+ → 4-Amino-2-methyl-5-phosphomethylpyrimidine + 2 Formate + 3 H+ + NADH in the cytosol. 4-amino-2-methyl-5-phosphomethylpyrimidine synthetase, encoded by k141_26_145.
- 4-Amino-2-methyl-5-phosphomethylpyrimidine + ATP → 2-Methyl-4-amino-5-hydroxymethylpyrimidine diphosphate + ADP in the cytosol. Phosphomethylpyrimidine kinase (EC 2.7.4.7), encoded by k141_26_143 or k141_32_11.
- 5-Amino-6-(5'-phosphoribosylamino)uracil + H+ + NADPH → 5-Amino-6-(5'-phosphoribitylamino)uracil + NADP+ in the cytosol. 5-amino-6-(5-phosphoribosylamino)uracil reductase (EC 1.1.1.193), encoded by k141_3_18.
- 5-Amino-6-(5'-phosphoribitylamino)uracil + H2O → 4-(1-D-Ribitylamino)-5-aminouracil + Phosphate in the cytosol. Pyrimidine phosphatase (EC 3.1.3.-, 3.1.3.104), no gene assigned.
- 4-(1-D-Ribitylamino)-5-aminouracil + 3,4-dihydroxy-2-butanone 4-phosphate → 6,7-Dimethyl-8-(1-D-ribityl)lumazine + 2 H2O + Phosphate in the cytosol. Riboflavin synthase (EC 2.5.1.78, 2.5.1.9), no gene assigned.
- 2 6,7-Dimethyl-8-(1-D-ribityl)lumazine → 4-(1-D-Ribitylamino)-5-aminouracil + Riboflavin C17H20N4O6 in the cytosol. Riboflavin synthase (EC 2.5.1.9), no gene assigned.
- ATP + Riboflavin C17H20N4O6 → ADP + FMN C17H19N4O9P + H+ in the cytosol. Riboflavin kinase (EC 2.7.1.26), encoded by k141_47_114.
- ATP + FMN C17H19N4O9P + H+ → FAD + Diphosphate in the cytosol. FMN adenylyltransferase (EC 2.7.7.2), encoded by k141_47_114.
- FMN C17H19N4O9P + H+ + NADH → Reduced FMN + NAD+ in the cytosol. FMN reductase (EC 1.5.1.-, 1.5.1.36, 1.5.1.39, 1.5.1.41, 1.5.1.42), no gene assigned.
- L-Aspartate + Ubiquinone-8 → H+ + Iminoaspartate + Ubiquinol-8 in the cytosol. L-aspartate oxidase, encoded by k141_65_126.
- L-Aspartate + Fumarate → H+ + Iminoaspartate + Succinate in the cytosol. L-aspartate oxidase (EC 1.5.99), encoded by k141_65_126.
- L-Aspartate + O2 → Hydrogen peroxide + H+ + Iminoaspartate in the cytosol. L-aspartate oxidase (EC 1.4.3.16), encoded by k141_65_126.
- D-Ribulose 5-phosphate → 3,4-dihydroxy-2-butanone 4-phosphate + Formate in the cytosol. 3,4-Dihydroxy-2-butanone-4-phosphate synthase (EC 4.1.99.12), no gene assigned.
- ATP + 1-deoxy-D-xylulose → ADP + 1-deoxy-D-xylulose 5-phosphate + H+ in the cytosol. 1-Deoxy-D-xylulose kinase (EC 2.7.1), encoded by k141_47_20.
- D-Erythrose 4-phosphate + H2O + NAD+ ⇌ 4-Phospho-D-erythronate + 2 H+ + NADH in the cytosol. Erythrose 4-phosphate dehydrogenase (EC 1.2.1.72), encoded by k141_65_139.
- 4-Phospho-D-erythronate + NAD+ ⇌ H+ + NADH + 2-Oxo-3-hydroxy-4-phosphobutanoate in the cytosol. Erythronate 4-phosphate (4per) dehydrogenase (EC 1.1.1.290), encoded by k141_21_24.
- Reduced ferredoxin + H+ + NADP+ → Oxidized ferredoxin + NADPH in the cytosol. R01195, encoded by k141_55_77.
- ATP + GDP → AMP + H+ + Guanosine 3',5'-bis(diphosphate) in the cytosol. GDP diphosphokinase (EC 2.7.6.5), encoded by k141_65_62 or k141_65_96.
- H2O + Guanosine 3',5'-bis(diphosphate) → GDP + Diphosphate in the cytosol. Guanosine-3',5'-bis(diphosphate) 3'-diphosphatase (EC 3.1.7.2), encoded by k141_65_62 or k141_65_96.
- Oxidized glutathione + H+ + NADPH ⇌ 2 Reduced glutathione + NADP+ in the cytosol. Glutathione oxidoreductase (EC 1.8.1.7), encoded by k141_47_108.
- Reduced glutathione + H2O → Cys Gly + L-Glutamate in the periplasm. Glutathione hydralase (periplasmic) (EC 3.4.19.13), no gene assigned.
- GTP + H2O → 2-Amino-4-hydroxy-6-(erythro-1,2,3-trihydroxypropyl)dihydropteridine triphosphate + Formate + H+ in the cytosol. GTP cyclohydrolase I (EC 3.5.4.16), encoded by k141_47_52.
- 2-Amino-4-hydroxy-6-(erythro-1,2,3-trihydroxypropyl)dihydropteridine triphosphate + H2O → Dihydroneopterin monophosphate + H+ + Diphosphate in the cytosol. Dihydroneopterin triphosphate pyrophosphatase (EC 3.6.1.67), encoded by k141_28_68 or k141_30_7 or k141_52_57.
- Dihydroneopterin monophosphate + H2O → Dihydroneopterin + Phosphate in the cytosol. Dihydroneopterin monophosphate dephosphorylase (EC 3.6.1.-), encoded by k141_28_68 or k141_30_7 or k141_52_57.
- Dihydroneopterin ⇌ 6-hydroxymethyl dihydropterin + Glycolaldehyde in the cytosol. Dihydroneopterin aldolase reversible (EC 4.1.2.25), encoded by k141_47_50.
- 6-hydroxymethyl dihydropterin + ATP → 6-hydroxymethyl-dihydropterin pyrophosphate + AMP + H+ in the cytosol. 6-hydroxymethyl-dihydropterin pyrophosphokinase (EC 2.7.6.3), encoded by k141_47_50.
- ATP + GTP → AMP + Guanosine 3'-diphosphate 5'-triphosphate + H+ in the cytosol. GTP diphosphokinase (EC 2.7.6.5), encoded by k141_65_62 or k141_65_96.
- Guanosine 3'-diphosphate 5'-triphosphate + H2O → GTP + Diphosphate in the cytosol. Guanosine 3'-diphosphate 5'-triphosphate 3'-diphosphatase (EC 3.1.7.2), encoded by k141_65_62.
- Guanosine 3'-diphosphate 5'-triphosphate + H2O → H+ + Phosphate + Guanosine 3',5'-bis(diphosphate) in the cytosol. Guanosine-5'-triphosphate,3'-diphosphate diphosphatase (EC 3.6.1.11, 3.6.1.40), encoded by k141_16_15 or k141_53_137.
- 4-Methyl-5-(2-hydroxyethyl)-thiazole + ATP → 4-Methyl-5-(2-phosphoethyl)-thiazole + ADP + H+ in the cytosol. Hydroxyethylthiazole kinase (EC 2.7.1.50), encoded by k141_26_146.
- 4-Amino-5-hydroxymethyl-2-methylpyrimidine + ATP → 4-Amino-2-methyl-5-phosphomethylpyrimidine + ADP + H+ in the cytosol. Hydroxymethylpyrimidine kinase (ATP) (EC 2.7.1.49), encoded by k141_26_143.
- Chorismate ⇌ Isochorismate in the cytosol. Isochorismate synthase (EC 5.4.4.2), no gene assigned.
- Lipoyl-AMP → AMP + Lipoate (protein bound) in the cytosol. Lipoyl-adenylate protein ligase, encoded by k141_40_21.
- ATP + L-Threonine → ADP + H+ + L-Threonine O-3-phosphate in the cytosol. L threonine kinase (EC 2.7.1.177), encoded by k141_26_10 or k141_8_19.
- H2O + NAD+ → AMP + 2 H+ + NMN in the cytosol. NAD diphosphatase (EC 3.6.1.22, 3.6.1.9), encoded by k141_26_83 or k141_40_16.
- ATP + H+ + NMN → NAD+ + Diphosphate in the cytosol. Nicotinamide-nucleotide adenylyltransferase (EC 2.7.7.1, 2.7.7.18), encoded by k141_53_127.
- H2O + NMN → H+ + Nicotinamide + Alpha-D-Ribose 5-phosphate in the cytosol. NMN nucleosidase (EC 3.2.2.14), encoded by k141_16_57.
- Dihydroxyacetone phosphate + L-Glutamine + Alpha-D-Ribose 5-phosphate → L-Glutamate + 3 H2O + H+ + Phosphate + Pyridoxal 5'-phosphate in the cytosol. PDBL_4, encoded by k141_53_10 and k141_53_11.
- ATP + NAD+ → ADP + H+ + NADP+ in the cytosol. NAD kinase (EC 2.7.1.23), encoded by k141_53_115.
- ATP + Deamino-NAD+ + Ammonium → AMP + H+ + NAD+ + Diphosphate in the cytosol. NAD synthase (nh3) (EC 6.3.1.5, 6.3.5.1), encoded by k141_1_14.
- ATP + H2O + Nicotinate + 5-Phospho-alpha-D-ribose 1-diphosphate → ADP + Nicotinate D-ribonucleotide + Phosphate + Diphosphate in the cytosol. Nicotinic acid mononucleotide pyrophosphorylase (EC 6.3.4.21), encoded by k141_70_1.
- Dihydroxyacetone phosphate + L-Glutamine + D-Ribulose 5-phosphate → L-Glutamate + 3 H2O + H+ + Phosphate + Pyridoxal 5'-phosphate in the cytosol. PDBL_3, encoded by k141_53_10 and k141_53_11.
- N-((R)-4-Phosphopantothenoyl)-L-cysteine + H+ → CO2 + Pantetheine 4'-phosphate in the cytosol. Phosphopantothenoylcysteine decarboxylase (EC 4.1.1.36), no gene assigned.
- ATP + H+ + Pantetheine 4'-phosphate → Dephospho-CoA + Diphosphate in the cytosol. Pantetheine-phosphate adenylyltransferase (EC 2.7.7.3), encoded by k141_70_6.
- ATP + Dephospho-CoA → ADP + CoA + H+ in the cytosol. Dephospho-CoA kinase (EC 2.7.1.24), encoded by k141_53_164.
- 2-Succinyl-6-hydroxy-2,4-cyclohexadiene-1-carboxylate → H2O + O-Succinylbenzoate in the cytosol. O-succinylbenzoate-CoA synthase (EC 4.2.1.113), no gene assigned.
- ATP + CoA + O-Succinylbenzoate → AMP + Diphosphate + O-Succinylbenzoyl-CoA in the cytosol. O-succinylbenzoate-CoA ligase (EC 6.2.1.26), encoded by k141_41_82.
- O-Succinylbenzoyl-CoA → CoA + 1,4-Dihydroxy-2-naphthoate in the cytosol. Naphthoate synthase (EC 4.1.3.36), no gene assigned.
- S-Adenosyl-L-methionine + NADPH + L-Tyrosine → P-Cresol + 5'-Deoxyadenosine + Dehydroglycine + H+ + L-Methionine + NADP+ in the cytosol. Tyrosine lyase (EC 4.1.99.19), encoded by k141_53_102.
- 5'-Deoxyadenosine + H2O → 5'-deoxyribose + Adenine in the cytosol. 5'-deoxyadenosine nuclosidase, encoded by k141_70_34.
- Hydroxymethylbilane → H2O + Uroporphyrinogen III in the cytosol. Uroporphyrinogen-III synthase (EC 4.2.1.75), no gene assigned.
- 4 H+ + Uroporphyrinogen III → 4 CO2 + Coproporphyrinogen III in the cytosol. Uroporphyrinogen decarboxylase (uroporphyrinogen III) (EC 4.1.1.37), no gene assigned.
- Coproporphyrinogen III + 2 H+ + O2 → 2 CO2 + 2 H2O + Protoporphyrinogen IX in the cytosol. Coproporphyrinogen oxidase (O2 required) (EC 1.3.3.3), encoded by k141_41_93.
- 1.5 O2 + Protoporphyrinogen IX → 3 H2O + Protoporphyrin in the cytosol. Protoporphyrinogen oxidase (aerobic) (EC 1.3.3.4), no gene assigned.
- Fe2+ + Protoporphyrin → 2 H+ + Protoheme in the cytosol. Ferrochelatase (EC 4.99.1.1), no gene assigned.
- 2 S-Adenosyl-L-methionine + Coproporphyrinogen III → 2 CO2 + 2 5'-Deoxyadenosine + 2 L-Methionine + Protoporphyrinogen IX in the cytosol. Oxygen Independent coproporphyrinogen-III oxidase (EC 1.3.98.3, 1.3.99.22), encoded by k141_41_93.
- L-Aspartate + H+ → Beta-Alanine + CO2 in the cytosol. Aspartate 1-decarboxylase (EC 4.1.1.11, 4.1.1.15), no gene assigned.
- Beta-Alanine + ATP + (R)-Pantoate → AMP + H+ + (R)-Pantothenate + Diphosphate in the cytosol. Pantothenate synthase (EC 6.3.2.1), encoded by k141_48_25.
- ATP + (R)-Pantothenate → D-4'-Phosphopantothenate + ADP + H+ in the cytosol. Pantothenate kinase (EC 2.7.1.33), encoded by k141_52_48.
- 3-Methyl-2-oxobutanoate + H2O + 5,10-Methylenetetrahydrofolate → 2-Dehydropantoate + 5,6,7,8-Tetrahydrofolate in the cytosol. 3-methyl-2-oxobutanoate hydroxymethyltransferase (EC 2.1.2.11), no gene assigned.
- 2-Dehydropantoate + H+ + NADPH → NADP+ + (R)-Pantoate in the cytosol. 2-dehydropantoate 2-reductase (EC 1.1.1.169), encoded by k141_55_58 or k141_55_59.
- 4-Hydroxy-L-threonine + ATP → ADP + H+ + O-Phospho-4-hydroxy-L-threonine in the cytosol. 4-Hydroxy-L-threonine kinase (EC 2.7.1), no gene assigned.
- H2O + O-Phospho-4-hydroxy-L-threonine → 4-Hydroxy-L-threonine + Phosphate in the cytosol. 4-Hydroxy-L-threonine synthase (EC 4.2.3.1), encoded by k141_53_123.
- H2O + Pyridoxine 5'-phosphate → Phosphate + Pyridoxine in the cytosol. Pyridoxine 5-phosphate phosphatase (EC 3.1.3.74), encoded by k141_69_62.
- ATP + Pyridoxine → ADP + H+ + Pyridoxine 5'-phosphate in the cytosol. Pyridoxine kinase (EC 2.7.1.35), encoded by k141_32_11.

Genes: k141_53_123, k141_70_34, k141_8_20, k141_22_8, k141_53_124, k141_26_145, k141_3_18, k141_65_126, k141_19_46, k141_41_93, k141_47_51, k141_47_70, k141_47_71, k141_65_149, k141_47_82, k141_47_50, k141_65_75, k141_53_163, k141_65_141, k141_28_68, k141_30_7, k141_52_57, k141_53_164, k141_55_58, k141_55_59, k141_26_127, k141_53_23, k141_47_20, k141_65_139, k141_47_114, k141_55_77, k141_19_14, k141_65_62, k141_65_96, k141_55_2, k141_26_131, k141_47_108, k141_47_52, k141_16_15, k141_53_137, k141_26_146, k141_26_143, k141_40_21, k141_26_10, k141_8_19, k141_26_128, k141_53_158, k141_70_40, k141_26_83, k141_40_16, k141_53_115, k141_1_14, k141_70_1, k141_53_127, k141_16_57, k141_65_125, k141_28_86, k141_48_25, k141_53_10, k141_53_11, k141_69_62, k141_21_24, k141_32_11, k141_52_48, k141_70_6, k141_65_127, k141_41_82, k141_63_33, k141_53_102, k141_53_103, k141_65_124